Cardiolipin Biosynthesis CL(18:4(6Z,9Z,12Z,15Z)/20:4(5Z,8Z,11Z,14Z)/20:5(5Z,8Z,11Z,14Z,17Z)/20:5(5Z,8Z,11Z,14Z,17Z)) (SMP0250101, PW251868)

Organism: Homo sapiens
Category: Metabolic

Summary:
Cardiolipin (CL) is an important component of the inner mitochondrial membrane where it constitutes about 20% of the total lipid composition. It is essential for the optimal function of numerous enzymes that are involved in mitochondrial energy metabolism (Wikipedia). Cardiolipin biosynthesis occurs mainly in the mitochondria, but there also exists an alternative synthesis route for CDP-diacylglycerol that takes place in the endoplasmic reticulum. This second route may supplement this pathway. All membrane-localized enzymes are coloured dark green in the image. First, dihydroxyacetone phosphate (or glycerone phosphate) from glycolysis is used by the cytosolic enzyme glycerol-3-phosphate dehydrogenase [NAD(+)] to synthesize sn-glycerol 3-phosphate. Second, the mitochondrial outer membrane enzyme glycerol-3-phosphate acyltransferase esterifies an acyl-group to the sn-1 position of sn-glycerol 3-phosphate to form 1-acyl-sn-glycerol 3-phosphate (lysophosphatidic acid or LPA). Third, the enzyme 1-acyl-sn-glycerol-3-phosphate acyltransferase converts LPA into phosphatidic acid (PA or 1,2-diacyl-sn-glycerol 3-phosphate) by esterifying an acyl-group to the sn-2 position of the glycerol backbone. PA is then transferred to the inner mitochondrial membrane to continue cardiolipin synthesis. Fourth, magnesium-dependent phosphatidate cytidylyltransferase catalyzes the conversion of PA into CDP-diacylglycerol. Fifth, CDP-diacylglycerol--glycerol-3-phosphate 3-phosphatidyltransferase synthesizes phosphatidylglycerophosphate (PGP). Sixth, phosphatidylglycerophosphatase and protein-tyrosine phosphatase dephosphorylates PGP to form phosphatidylglycerol (PG). Last, cardiolipin synthase catalyzes the synthesis of cardiolipin by transferring a phosphatidyl group from a second CDP-diacylglycerol to PG. It requires a divalent metal cation cofactor.

Reactions among these elements:
1. Dihydroxyacetone phosphate + NADH => Glycerol 3-phosphate + NAD; catalyst: Glycerol-3-phosphate dehydrogenase [NAD(+)], cytoplasmic (GPD1)
2. Stearidonoyl-CoA + Glycerol 3-phosphate => Coenzyme A + LysoPA(18:4(6Z,9Z,12Z,15Z)/0:0); catalyst: Glycerol-3-phosphate acyltransferase (GPAM)
3. LysoPA(18:4(6Z,9Z,12Z,15Z)/0:0) + Arachidonyl-CoA => Coenzyme A + PA(18:4(6Z,9Z,12Z,15Z)/20:4(5Z,8Z,11Z,14Z)); catalyst: 1-Acyl-sn-glycerol-3-phosphate acyltransferase epsilon

Proteins:
Glycerol-3-phosphate dehydrogenase [NAD(+)], cytoplasmic (GPD1, P21695); 1-Acyl-sn-glycerol-3-phosphate acyltransferase epsilon (AGPAT5, Q9NUQ2); Phosphatidate cytidylyltransferase 2 (CDS2, O95674); CDP-diacylglycerol--glycerol-3-phosphate 3-phosphatidyltransferase, mitochondrial (PGS1, Q32NB8); Phosphatidylglycerophosphatase and protein-tyrosine phosphatase 1 (PTPMT1, Q8WUK0); Cardiolipin synthase (CRLS1, Q9UJA2); Glycerol-3-phosphate acyltransferase

Genes in the diagram:
GPAM

Metabolites:
Arachidonyl-CoA; CDP-DG(20:5(5Z,8Z,11Z,14Z,17Z)/20:5(5Z,8Z,11Z,14Z,17Z)); Coenzyme A; Cytidine monophosphate; Cytidine triphosphate; Dihydroxyacetone phosphate; Glycerol 3-phosphate; Hydrogen Ion; LysoPA(18:4(6Z,9Z,12Z,15Z)/0:0); NAD; NADH; PA(18:4(6Z,9Z,12Z,15Z)/20:4(5Z,8Z,11Z,14Z)); PG(16:0/16:0); Phosphate; Pyrophosphate; Stearidonoyl-CoA; Water

References:
PMID 16678169, PMID 21173190, PMID 22409430, PMID 16460752, PMID 24549054, PMID 7772607, PMID 14702039, PMID 17974005